Reactions with no subsystem in an organism or community that the file does not name (part 4 of 10)
Subsystem of Mergem of model_cgriseus translated to metanetx (mergem v1.1.0) (natJimenez/eukaryo_methods), a genome-scale metabolic model of an organism or community that the file does not name. It holds 1191 reactions and 1516 genes.

373. S-Adenosyl-L-methionine + DNA adenine <=> S-Adenosyl-L-homocysteine + DNA 6-methylaminopurine (R02961__nucl), EC 2.1.1.72
   S-Adenosyl-L-methionine + DNA adenine ⇌ DNA 6-methylaminopurine + S-Adenosyl-L-homocysteine  (nuclear)
   Genes: EGV95242_1
   KEGG R02961

374. S-Adenosyl-L-methionine + Protein N(omega)-methyl-L-arginine <=> S-Adenosyl-L-homocysteine + Protein N(omega),N(omega)'-dimethyl-L-arginine (R11218__nucl), EC 2.1.1.320
   S-Adenosyl-L-methionine + Protein N(omega)-methyl-L-arginine ⇌ Protein N(omega),N(omega)'-dimethyl-L-arginine + S-Adenosyl-L-homocysteine  (nuclear)
   Genes: EGW10164_1 or EGV92210_1 or EGV98706_1
   KEGG R11218

375. 2 S-Adenosyl-L-methionine + Protein-L-arginine <=> 2 S-Adenosyl-L-homocysteine + Protein N(omega),N(omega)'-dimethyl-L-arginine (R11220__nucl), EC 2.1.1.320
   2 S-Adenosyl-L-methionine + Protein-L-arginine ⇌ Protein N(omega),N(omega)'-dimethyl-L-arginine + 2 S-Adenosyl-L-homocysteine  (nuclear)
   Genes: EGV98706_1 or EGV92210_1 or EGW10164_1
   KEGG R11220

376. S-Adenosyl-L-methionine + Protein histidine <=> S-Adenosyl-L-homocysteine + Protein N(tau)-methyl-L-histidine (R02627__nucl), EC 2.1.1.85
   S-Adenosyl-L-methionine + Protein histidine ⇌ Protein N(tau)-methyl-L-histidine + S-Adenosyl-L-homocysteine  (nuclear)
   Genes: EGW11265_1 or EGW10775_1
   KEGG R02627

377. S-Adenosyl-L-methionine + Protein L-isoaspartate <=> S-Adenosyl-L-homocysteine + Protein L-isoaspartate methyl ester (R04190__nucl), EC 2.1.1.77
   S-Adenosyl-L-methionine + Protein L-isoaspartate ⇌ Protein L-isoaspartate methyl ester + S-Adenosyl-L-homocysteine  (nuclear)
   Genes: EGV97152_1
   KEGG R04190

378. S-Adenosyl-L-methionine + tRNA guanine <=> S-Adenosyl-L-homocysteine + tRNA containing N7-methylguanine (R00600__nucl), EC 2.1.1.33
   S-Adenosyl-L-methionine + tRNA guanine ⇌ tRNA containing N7-methylguanine + S-Adenosyl-L-homocysteine  (nuclear)
   Genes: EGW02291_1
   KEGG R00600

379. S-Adenosyl-L-methionine + Calmodulin L-lysine <=> S-Adenosyl-L-homocysteine + Calmodulin N6-methyl-L-lysine (R04062__nucl), EC 2.1.1.60
   Calmodulin L-lysine + S-Adenosyl-L-methionine ⇌ S-Adenosyl-L-homocysteine + Calmodulin N6-methyl-L-lysine  (nuclear)
   Genes: EGW03202_1
   KEGG R04062

380. S-Adenosyl-L-methionine + tRNA guanine <=> S-Adenosyl-L-homocysteine + tRNA containing N1-methylguanine (R00597__nucl), EC 2.1.1.228
   S-Adenosyl-L-methionine + tRNA guanine ⇌ tRNA containing N1-methylguanine + S-Adenosyl-L-homocysteine  (nuclear)
   Genes: EGW14113_1
   KEGG R00597

381. S-Adenosyl-L-methionine + m7G(5')pppAm-mRNA <=> S-Adenosyl-L-homocysteine + m7G(5')pppm6Am-mRNA (R03788__nucl), EC 2.1.1.62
   S-Adenosyl-L-methionine + m7G(5')pppAm-mRNA ⇌ S-Adenosyl-L-homocysteine + m7G(5')pppm6Am-mRNA  (nuclear)
   Genes: EGV97684_1
   KEGG R03788

382. S-Adenosyl-L-methionine + G(5')pppPur-mRNA + H+ <=> S-Adenosyl-L-homocysteine + m7G(5')pppR-mRNA (R03805__nucl), EC 2.1.1.56
   S-Adenosyl-L-methionine + H+ + G(5')pppPur-mRNA ⇌ S-Adenosyl-L-homocysteine + m7G(5')pppR-mRNA  (nuclear)
   Genes: EGV99325_1
   KEGG R03805

383. S-Adenosyl-L-methionine + tRNA cytosine <=> S-Adenosyl-L-homocysteine + tRNA containing 5-methylcytosine (R00595__nucl), EC 2.1.1.203, 2.1.1.204
   S-Adenosyl-L-methionine + tRNA cytosine ⇌ tRNA containing 5-methylcytosine + S-Adenosyl-L-homocysteine  (nuclear)
   Genes: EGW11600_1 or EGW02056_1
   KEGG R00595

384. DNA 6-methylaminopurine + 2-Oxoglutarate + Oxygen <=> DNA adenine + Formaldehyde + Succinate + CO2 (R11345__nucl), EC 1.14.11.51
   DNA 6-methylaminopurine + 2-Oxoglutarate + Oxygen ⇌ Succinate + CO2 + DNA adenine + Formaldehyde  (nuclear)
   Genes: EGW01847_1
   KEGG R11345

385. Protein N6-methyl-L-lysine + 2-Oxoglutarate + Oxygen <=> Protein lysine + Succinate + Formaldehyde + CO2 (R09511__nucl), EC 1.14.11.65, 1.14.11.67, 1.14.11.27
   2-Oxoglutarate + Oxygen + Protein N6-methyl-L-lysine ⇌ Protein lysine + Succinate + CO2 + Formaldehyde  (nuclear)
   Genes: I79_001304 or EGW13816_1 or EGV98778_1 or EGV95578_1 or EGW02161_1 or EGW03670_1 or EGW05818_1 or EGW01627_1 or EGW12394_1 or EGW07461_1 or EGW09388_1 or EGW06692_1 or EGW02336_1 or EGW00908_1 or EGW12393_1 or EGW03235_1
   KEGG R09511

386. Protein N6,N6,N6-trimethyl-L-lysine + 3 2-Oxoglutarate + 3 Oxygen <=> Protein lysine + 3 Succinate + 3 Formaldehyde + 3 CO2 (R12461__nucl), EC 1.14.11.67
   3 2-Oxoglutarate + Protein N6,N6,N6-trimethyl-L-lysine + 3 Oxygen ⇌ Protein lysine + 3 Succinate + 3 CO2 + 3 Formaldehyde  (nuclear)
   Genes: EGW02161_1 or EGW02336_1 or I79_001304 or EGW09388_1
   KEGG R12461

387. NAD+ + Protein N6-acetyl-L-lysine + H2O <=> Nicotinamide + Protein lysine + O-Acetyl-ADP-ribose + H+ (R10634__nucl), EC 2.3.1.286
   H2O + Protein N6-acetyl-L-lysine + NAD+ ⇌ Protein lysine + H+ + O-Acetyl-ADP-ribose + Nicotinamide  (nuclear)
   Genes: EGW03730_1 or EGV93027_1 or I79_001231 or EGW06265_1 or EGW03105_1
   KEGG R10634

388. Protein N6,N6-dimethyl-L-lysine + 2 2-Oxoglutarate + 2 Oxygen <=> Protein lysine + 2 Succinate + 2 Formaldehyde + 2 CO2 (R10056__nucl), EC 1.14.11.65, 1.14.11.27
   Protein N6,N6-dimethyl-L-lysine + 2 2-Oxoglutarate + 2 Oxygen ⇌ Protein lysine + 2 Succinate + 2 CO2 + 2 Formaldehyde  (nuclear)
   Genes: EGW03235_1 or EGW06692_1 or EGV95578_1 or EGW07461_1 or EGW12394_1 or EGV98778_1 or EGW01627_1 or EGW03670_1 or EGW13816_1 or EGW05818_1 or EGW00908_1 or EGW12393_1
   KEGG R10056

389. 5-Hydroxymethylcytosine in DNA + 2-Oxoglutarate + Oxygen <=> 5-Formylcytosine in DNA + Succinate + CO2 + H2O (R13108__nucl), EC 1.14.11.80
   2-Oxoglutarate + 5-Hydroxymethylcytosine in DNA + Oxygen ⇌ Succinate + H2O + 5-Formylcytosine in DNA + CO2  (nuclear)
   Genes: EGV93793_1 or EGV93794_1 or EGV91663_1 or EGW09958_1 or EGW14750_1
   KEGG R13108

390. 5-Formylcytosine in DNA + 2-Oxoglutarate + Oxygen <=> 5-Carboxycytosine in DNA + Succinate + CO2 (R13109__nucl), EC 1.14.11.80
   5-Formylcytosine in DNA + 2-Oxoglutarate + Oxygen ⇌ Succinate + 5-Carboxycytosine in DNA + CO2  (nuclear)
   Genes: EGW09958_1 or EGW14750_1 or EGV91663_1 or EGV93794_1 or EGV93793_1
   KEGG R13109

391. Protein N6,N6,N6-trimethyl-L-lysine + 2-Oxoglutarate + Oxygen <=> Protein N6,N6-dimethyl-L-lysine + Succinate + Formaldehyde + CO2 (R12460__nucl), EC 1.14.11.66, 1.14.11.68, 1.14.11.67, 1.14.11.69
   2-Oxoglutarate + Protein N6,N6,N6-trimethyl-L-lysine + Oxygen ⇌ Succinate + Protein N6,N6-dimethyl-L-lysine + CO2 + Formaldehyde  (nuclear)
   Genes: EGV95463_1 or EGV95464_1 or EGV93879_1 or EGW13521_1 or EGV93720_1 or EGV92642_1 or EGV93720_1 or EGW02336_1 or EGV95464_1 or EGW11925_1 or I79_001304 or EGW11924_1 or EGW09388_1 or EGW02161_1 or EGW08116_1
   KEGG R12460

392. Protein N6,N6-dimethyl-L-lysine + 2-Oxoglutarate + Oxygen <=> Protein N6-methyl-L-lysine + Succinate + Formaldehyde + CO2 (R09510__nucl), EC 1.14.11.66, 1.14.11.68, 1.14.11.65, 1.14.11.67, 1.14.11.69, 1.14.11.27
   Protein N6,N6-dimethyl-L-lysine + 2-Oxoglutarate + Oxygen ⇌ Succinate + CO2 + Protein N6-methyl-L-lysine + Formaldehyde  (nuclear)
   Genes: EGW13816_1 or EGV93720_1 or EGV93720_1 or EGV95463_1 or EGW02161_1 or EGV95578_1 or EGW06692_1 or EGW05818_1 or EGV93879_1 or EGW13521_1 or EGW07461_1 or EGV95464_1 or EGW02336_1 or EGV98778_1 or EGW11925_1 or EGW12393_1 or EGW09388_1 or EGW03235_1 or EGW12394_1 or I79_001304 or EGV95464_1 or EGW03670_1 or EGW01627_1 or EGW00908_1 or EGW08116_1 or EGV92642_1 or EGW11924_1
   KEGG R09510

393. Protein-L-arginine + 2-Oxoglutarate + Oxygen <=> [Protein]-(3R)-3-hydroxy-L-arginine + Succinate + CO2 (R12645__nucl), EC 1.14.11.73
   2-Oxoglutarate + Protein-L-arginine + Oxygen ⇌ Succinate + CO2 + [Protein]-(3R)-3-hydroxy-L-arginine  (nuclear)
   Genes: EGW08313_1
   KEGG R12645

394. 5-Methylcytosine in DNA + 2-Oxoglutarate + Oxygen <=> 5-Hydroxymethylcytosine in DNA + Succinate + CO2 (R11030__nucl), EC 1.14.11.80
   2-Oxoglutarate + 5-Methylcytosine in DNA + Oxygen ⇌ Succinate + 5-Hydroxymethylcytosine in DNA + CO2  (nuclear)
   Genes: EGV93794_1 or EGW14750_1 or EGV91663_1 or EGW09958_1 or EGV93793_1
   KEGG R11030

395. Protein N6,N6,N6-trimethyl-L-lysine + 2 2-Oxoglutarate + 2 Oxygen <=> Protein N6-methyl-L-lysine + 2 Succinate + 2 Formaldehyde + 2 CO2 (R12459__nucl), EC 1.14.11.66, 1.14.11.68, 1.14.11.69
   2 2-Oxoglutarate + Protein N6,N6,N6-trimethyl-L-lysine + 2 Oxygen ⇌ 2 Succinate + 2 CO2 + Protein N6-methyl-L-lysine + 2 Formaldehyde  (nuclear)
   Genes: EGV92642_1 or EGW11924_1 or EGW11925_1 or EGV95463_1 or EGW08116_1 or EGV93720_1 or EGV93879_1 or EGV95464_1 or EGW13521_1 or EGV93720_1 or EGV95464_1
   KEGG R12459

396. 2'-Deoxy-5-hydroxymethylcytidine-5'-triphosphate <=> 5-Hydroxymethylcytosine in DNA (R11029__nucl), EC 2.7.7.7
   2'-Deoxy-5-hydroxymethylcytidine-5'-triphosphate ⇌ 5-Hydroxymethylcytosine in DNA  (nuclear)
   Genes: EGW15192_1 or EGW11494_1 or EGV94861_1 or I79_000465 or EGW07626_1 or EGW13445_1 or EGW09529_1 or EGV97139_1 or EGW14338_1 or EGW11039_1 or EGW10314_1 or EGV95615_1 or I79_000738 or EGW10119_1 or EGW08305_1 or I79_000351 or EGV98018_1 or EGW00391_1 or EGW02438_1 or EGW08622_1 or EGW03276_1 or EGV95023_1 or EGW01126_1
   KEGG R11029

397. NAD+ + Histone N6-acetyl-L-lysine + H2O <=> Nicotinamide + Histone-L-lysine + O-Acetyl-ADP-ribose + H+ (R10633__nucl), EC 2.3.1.286
   Histone N6-acetyl-L-lysine + H2O + NAD+ ⇌ H+ + O-Acetyl-ADP-ribose + Nicotinamide + Histone-L-lysine  (nuclear)
   Genes: EGW06265_1 or I79_001231 or EGW03730_1 or EGW03105_1 or EGV93027_1
   KEGG R10633

398. NAD+ + ADP-D-ribosyl-acceptor <=> Nicotinamide + ADP-D-ribosyl-acceptor + H+ (R04176__nucl), EC 2.4.2.30
   NAD+ ⇌ H+ + Nicotinamide  (nuclear)
   Genes: EGW11182_1 or EGW00750_1 or EGW13134_1 or EGV98450_1 or EGW08878_1
   KEGG R04176

399. Acetyl-CoA + Histone-L-lysine <=> CoA + Histone N6-acetyl-L-lysine (R03552__nucl), EC 2.3.1.48
   Histone-L-lysine + Acetyl-CoA ⇌ CoA + Histone N6-acetyl-L-lysine  (nuclear)
   Genes: EGV96425_1 or EGV93625_1 or EGV97662_1 or EGW03246_1 or EGW13066_1 or EGV98030_1 or EGV97663_1 or EGW05210_1 or EGV93633_1 or EGW05303_1 or EGW14745_1 or EGV97817_1 or EGV91998_1 or EGW01779_1 or EGW02951_1 or EGW05609_1 or EGW15071_1 or EGW08035_1 or EGV95824_1 or EGW05608_1 or I79_001268 or EGW12608_1 or EGV97816_1 or EGV95026_1 or EGW14636_1
   KEGG R03552

400. Peptide diphthine methyl ester + H2O <=> Peptide diphthine + Methanol (R11166__nucl), EC 3.1.1.97
   H2O + Peptide diphthine methyl ester ⇌ Peptide diphthine + Methanol  (nuclear)
   Genes: EGW07289_1
   KEGG R11166

401. n ATP <=> 2-5A + (n-1) Diphosphate (R10910__cytop), EC 2.7.7.84
   ATP ⇌ Diphosphate + 2-5A  (cytoplasmic)
   Genes: EGW10603_1 or EGW13232_1 or EGW07414_1 or EGW13226_1 or EGW13228_1 or EGW13229_1 or EGW13233_1 or EGW07417_1 or EGW13225_1 or EGW13230_1 or EGW13227_1 or EGW10604_1 or EGW13869_1 or EGW13231_1
   KEGG R10910

402. (8S)-3',8-Cyclo-7,8-dihydroguanosine 5'-triphosphate + H2O <=> Precursor Z + Diphosphate (R11372__mito), EC 4.6.1.17
   (8S)-3',8-Cyclo-7,8-dihydroguanosine 5'-triphosphate + H2O ⇌ Precursor Z + Diphosphate  (mitochondria)
   Genes: EGW05572_1
   KEGG R11372

403. Benzylpenicilloic acid <=> Penicillin G + H2O (R04318__nucl), EC 3.5.2.6
   Benzylpenicilloic acid ⇌ H2O + Penicillin G  (nuclear)
   Genes: EGW13321_1 or EGW05958_1 or EGW08735_1
   KEGG R04318

404. (3R)-3-Hydroxyacyl-CoA <=> cis-2,3-Dehydroacyl-CoA + H2O (R03224__cytop)
   (3R)-3-Hydroxyacyl-CoA ⇌ cis-2,3-Dehydroacyl-CoA + H2O  (cytoplasmic)
   KEGG R03224

405. Peptidylproline (omega=180) <=> Peptidylproline (omega=0) (R04273__mito), EC 5.2.1.8
   Peptidylproline (omega=180) ⇌ Peptidylproline (omega=0)  (mitochondria)
   Genes: EGV96336_1 or EGW10295_1 or EGW03514_1 or EGW07359_1 or EGW10659_1 or EGW02386_1 or EGW08023_1 or EGV97437_1 or EGV94531_1 or EGW04101_1 or EGW09576_1 or EGW08638_1 or EGW08656_1 or EGW13042_1 or EGW06864_1 or EGV98608_1 or EGW13925_1 or EGW01973_1 or EGW12099_1 or EGV99657_1 or EGW02851_1 or EGV96223_1 or I79_001023 or EGW10401_1 or EGV91638_1 or EGV92581_1 or EGW09840_1 or EGV95192_1 or EGV97156_1 or EGW07173_1 or EGW03509_1 or EGW00520_1 or EGV99447_1 or EGW09827_1 or EGW14034_1 or EGW03622_1 or I79_001240 or EGV98423_1 or EGV91880_1 or EGW03564_1 or EGV93326_1 or EGW10562_1 or EGV92607_1 or EGW13356_1 or I79_000089 or EGW00927_1 or EGW12040_1 or EGW09182_1 or EGW08604_1 or EGW11906_1 or EGW04887_1 or EGV98481_1
   KEGG R04273

406. 4,5alpha-Dihydrocortisone + NADP+ <=> Cortisone + NADPH + H+ (R02892__cytop), EC 1.3.1.22
   4,5alpha-Dihydrocortisone + NADP+ ⇌ NADPH + Cortisone + H+  (cytoplasmic)
   Genes: EGW11601_1 or EGV91996_1
   KEGG R02892

407. N-Acyl-D-glucosamine <=> N-Acyl-D-mannosamine (R02652__nucl), EC 5.1.3.8
   N-Acyl-D-glucosamine ⇌ N-Acyl-D-mannosamine  (nuclear)
   Genes: EGV92087_1 or EGV94541_1 or EGV92088_1
   KEGG R02652

408. Diphospho-myo-inositol polyphosphate + H2O <=> myo-Inositol polyphosphate + Orthophosphate (R05777__cytop), EC 3.6.1.52
   Diphospho-myo-inositol polyphosphate + H2O ⇌ Orthophosphate + myo-Inositol polyphosphate  (cytoplasmic)
   Genes: EGW11287_1 or EGW01519_1 or EGW06761_1
   KEGG R05777

409. Thiomorpholine 3-carboxylate + NADP+ <=> 3,4-Dehydrothiomorpholine-3-carboxylate + NADPH + H+ (R04340__cytop), EC 1.5.1.25
   NADP+ + Thiomorpholine 3-carboxylate ⇌ NADPH + 3,4-Dehydrothiomorpholine-3-carboxylate + H+  (cytoplasmic)
   Genes: EGW07613_1
   KEGG R04340

410. Thiomorpholine 3-carboxylate + NAD+ <=> 3,4-Dehydrothiomorpholine-3-carboxylate + NADH + H+ (R04339__cytop), EC 1.5.1.25
   NAD+ + Thiomorpholine 3-carboxylate ⇌ NADH + 3,4-Dehydrothiomorpholine-3-carboxylate + H+  (cytoplasmic)
   Genes: EGW07613_1
   KEGG R04339

411. Acetyl-CoA + Heparan sulfate alpha-D-glucosaminide <=> CoA + Heparan sulfate N-acetyl-alpha-D-glucosaminide (R04466__vacu), EC 2.3.1.78
   Heparan sulfate alpha-D-glucosaminide + Acetyl-CoA ⇌ CoA + Heparan sulfate N-acetyl-alpha-D-glucosaminide  (vacuole)
   Genes: EGV94653_1
   KEGG R04466

412. N-Acetyl-D-galactosaminyl-(N-acetylneuraminyl)-D-galactosyl-D-glucosylceramide + H2O <=> GA2 + N-Acetylneuraminate (R04634__nucl), EC 3.2.1.18
   H2O + N-Acetyl-D-galactosaminyl-(N-acetylneuraminyl)-D-galactosyl-D-glucosylceramide ⇌ GA2 + N-Acetylneuraminate  (nuclear)
   Genes: EGW15130_1 or EGV94738_1 or EGV95268_1 or EGV91316_1
   KEGG R04634

413. GT1b + N-Acetylneuraminate <=> GQ1 + H2O (R05115__nucl), EC 3.2.1.18
   N-Acetylneuraminate + GT1b ⇌ H2O + GQ1  (nuclear)
   Genes: EGV91316_1 or EGW15130_1 or EGV95268_1 or EGV94738_1
   KEGG R05115

414. GT1b + H2O <=> GD1b + N-Acetylneuraminate (R05117__nucl), EC 3.2.1.18
   H2O + GT1b ⇌ GD1b + N-Acetylneuraminate  (nuclear)
   Genes: EGV94738_1 or EGV95268_1 or EGV91316_1 or EGW15130_1
   KEGG R05117

415. D-Galactosyl-N-acetyl-D-galactosaminyl-(N-acetylneuraminyl)-D-galactosyl-D-glucosylceramide + N-Acetylneuraminate <=> N-Acetylneuraminyl-D-galactosyl-N-acetyl-D-galactosaminyl-(N-acetylneuraminyl)-D-galactosyl-D-glucosylceramide + H2O (R04650__nucl), EC 3.2.1.18
   N-Acetylneuraminate + D-Galactosyl-N-acetyl-D-galactosaminyl-(N-acetylneuraminyl)-D-galactosyl-D-glucosylceramide ⇌ N-Acetylneuraminyl-D-galactosyl-N-acetyl-D-galactosaminyl-(N-acetylneuraminyl)-D-galactosyl-D-glucosylceramide + H2O  (nuclear)
   Genes: EGV95268_1 or EGW15130_1 or EGV94738_1 or EGV91316_1
   KEGG R04650

416. Lactosylceramide + N-Acetylneuraminate <=> GM3 + H2O (R03491__nucl), EC 3.2.1.18
   N-Acetylneuraminate + Lactosylceramide ⇌ H2O + GM3  (nuclear)
   Genes: EGV91316_1 or EGV94738_1 or EGV95268_1 or EGW15130_1
   KEGG R03491

417. CMP-N-acetylneuraminate + beta-D-Galactosyl-1,4-N-acetyl-D-glucosaminyl-glycoprotein <=> CMP + alpha-N-Acetylneuraminyl-2,6-beta-D-galactosyl-1,4-N-acetyl-D-glucosaminyl-glycoprotein (R05580__cytop), EC 2.4.3.1
   beta-D-Galactosyl-1,4-N-acetyl-D-glucosaminyl-glycoprotein + CMP-N-acetylneuraminate ⇌ alpha-N-Acetylneuraminyl-2,6-beta-D-galactosyl-1,4-N-acetyl-D-glucosaminyl-glycoprotein + CMP  (cytoplasmic)
   Genes: EGV98818_1 or EGW01981_1
   KEGG R05580

418. RCH2NHR' + H2O + Oxygen <=> Aldehyde + R'NH2 + Hydrogen peroxide (R11354__mito), EC 1.4.3.4
   RCH2NHR' + H2O + Oxygen ⇌ Hydrogen peroxide + R'NH2 + Aldehyde  (mitochondria)
   Genes: EGV97092_1 or EGV97091_1
   KEGG R11354

419. RCH2NH2 + H2O + Oxygen <=> Aldehyde + Ammonia + Hydrogen peroxide (R01853__mito), EC 1.4.3.21
   H2O + Oxygen + RCH2NH2 ⇌ Hydrogen peroxide + Aldehyde + Ammonia  (mitochondria)
   Genes: EGW08067_1 or EGV91792_1 or EGV91793_1 or EGV97091_1 or EGW08065_1 or EGV97092_1
   KEGG R01853

420. Aldehyde + NAD+ + H2O <=> Carboxylate + NADH + H+ (R00538__mito), EC 1.2.1.3
   H2O + NAD+ + Aldehyde ⇌ Carboxylate + H+ + NADH  (mitochondria)
   Genes: I79_000309 or EGW07916_1 or EGW07431_1 or EGV93843_1 or EGW01285_1 or EGW02516_1 or EGW01286_1 or EGW12364_1 or EGV92911_1 or EGW06556_1 or I79_000170 or EGW14239_1 or EGW14282_1 or EGW04004_1 or EGW02517_1
   KEGG R00538

421. sn-Glycero-3-phosphocholine + Carboxylate <=> 2-Acyl-sn-glycero-3-phosphocholine + H2O (R02744__mito), EC 3.1.1.5
   Carboxylate + sn-Glycero-3-phosphocholine ⇌ 2-Acyl-sn-glycero-3-phosphocholine + H2O  (mitochondria)
   Genes: EGV94893_1 or EGW14398_1 or EGV93679_1 or EGW07286_1 or EGW00201_1 or EGV97246_1 or EGV99553_1 or EGV97248_1 or EGV98332_1 or EGW07285_1
   KEGG R02744

422. Phosphatidylcholine + Retinol-(cellular-retinol-binding-protein) <=> 2-Acyl-sn-glycero-3-phosphocholine + Retinyl-ester-(cellular-retinol-binding-protein) (R04514__mito), EC 2.3.1.135
   Retinol-(cellular-retinol-binding-protein) + Phosphatidylcholine ⇌ 2-Acyl-sn-glycero-3-phosphocholine + Retinyl-ester-(cellular-retinol-binding-protein)  (mitochondria)
   Genes: EGV95976_1
   KEGG R04514

423. Very-long-chain (3R)-3-hydroxyacyl-CoA + NADP+ <=> Very-long-chain 3-oxoacyl-CoA + NADPH + H+ (R10826__cytop), EC 1.1.1.330
   NADP+ + Very-long-chain (3R)-3-hydroxyacyl-CoA ⇌ NADPH + Very-long-chain 3-oxoacyl-CoA + H+  (cytoplasmic)
   Genes: I79_000276 or EGW13114_1 or EGW05610_1
   KEGG R10826

424. Very-long-chain acyl-CoA + Malonyl-CoA <=> Very-long-chain 3-oxoacyl-CoA + CO2 + CoA (R10825__cytop), EC 2.3.1.199
   Very-long-chain acyl-CoA + Malonyl-CoA ⇌ CoA + CO2 + Very-long-chain 3-oxoacyl-CoA  (cytoplasmic)
   Genes: EGV95048_1 or EGW10410_1 or EGV98249_1 or EGW05073_1 or EGW07637_1 or EGV92053_1 or EGW08122_1
   KEGG R10825

425. Phosphoprotein + H2O <=> Protein + Orthophosphate (R00164__pero), EC 3.1.3.16
   Phosphoprotein + H2O ⇌ Orthophosphate + Protein  (peroxisome)
   Genes: EGV95880_1 or EGV98969_1 or EGV97373_1 or EGW12390_1 or EGW03550_1 or EGV93412_1 or EGV98664_1 or EGV99231_1 or EGW12684_1 or EGW04649_1 or EGW14630_1 or EGW10627_1 or EGV94932_1 or EGW11429_1 or EGW05425_1 or EGW11270_1 or EGW08163_1 or EGV98452_1 or EGW07748_1 or EGW04182_1 or EGV98433_1 or EGW12856_1 or EGW09441_1 or EGW05671_1 or EGW08797_1 or EGV92485_1 or EGW09573_1 or EGV96337_1 or EGV99411_1 or EGV91966_1 or EGV96623_1 or EGW04131_1 or EGW02439_1 or EGW03025_1 or EGW12386_1 or EGW01409_1 or EGV91654_1 or EGW06151_1 or EGV98448_1 or EGW09866_1 or EGV93450_1 or EGW07444_1 or EGW08576_1 or EGW03531_1 or EGW04976_1 or EGV93916_1 or EGV96833_1 or EGV96037_1 or EGW02040_1 or EGW09894_1 or EGW07963_1 or EGW12178_1 or EGW14680_1 or EGV94481_1 or EGW03196_1 or EGV92641_1 or EGW07795_1 or EGW00290_1 or EGW10009_1 or EGW08871_1 or EGV92103_1 or EGV97819_1 or I79_000074 or EGW07440_1 or EGV97820_1 or EGW09738_1 or EGV92866_1 or EGW03457_1 or EGW10934_1 or EGV98330_1 or EGW02296_1 or EGW14393_1 or EGW10818_1 or EGW03951_1 or EGV97818_1
   KEGG R00164

426. 7beta-Hydroxysteroid + NADP+ <=> 7-Oxosteroid + NADPH + H+ (R03753__cytop), EC 1.1.1.201
   NADP+ + 7beta-Hydroxysteroid ⇌ NADPH + 7-Oxosteroid + H+  (cytoplasmic)
   Genes: EGW02622_1
   KEGG R03753

427. Nucleoside triphosphate + Deoxycytidine <=> NDP + dCMP (R02321__mito), EC 2.7.1.74
   Nucleoside triphosphate + Deoxycytidine ⇌ NDP + dCMP  (mitochondria)
   Genes: EGW00581_1 or EGW09957_1 or EGV98592_1
   KEGG R02321

428. 3alpha,7alpha-Dihydroxy-5beta-cholestan-26-al + NAD+ + H2O <=> 3alpha,7alpha-Dihydroxy-5beta-cholestanate + NADH + H+ (R04506__mito), EC 1.2.1.3
   H2O + NAD+ + 3alpha,7alpha-Dihydroxy-5beta-cholestan-26-al ⇌ 3alpha,7alpha-Dihydroxy-5beta-cholestanate + H+ + NADH  (mitochondria)
   Genes: I79_000309 or EGW07431_1 or EGW01286_1 or EGW14282_1 or EGW06556_1 or I79_000170 or EGW01285_1 or EGW02517_1 or EGW12364_1 or EGW07916_1 or EGW04004_1 or EGW14239_1 or EGV93843_1 or EGV92911_1 or EGW02516_1
   KEGG R04506

429. L-Asparaginyl-protein + H2O <=> L-Aspartyl-protein + Ammonia (R11559__cytop), EC 3.5.1.121
   L-Asparaginyl-protein + H2O ⇌ Ammonia + L-Aspartyl-protein  (cytoplasmic)
   Genes: EGV93004_1
   KEGG R11559

430. Vinylglycine <=> (2E)-2-Aminobut-2-enoate (R13113__cytop), EC 4.4.1.43
   Vinylglycine ⇌ (2E)-2-Aminobut-2-enoate  (cytoplasmic)
   KEGG R13113

431. (2E)-2-Aminobut-2-enoate + H2O <=> L-Homoserine (R13114__cytop), EC 4.4.1.43
   (2E)-2-Aminobut-2-enoate + H2O ⇌ L-Homoserine  (cytoplasmic)
   KEGG R13114

432. Acetyl-CoA + Alkane-alpha,omega-diamine <=> CoA + N-Acetyldiamine (R03910__cytop), EC 2.3.1.57
   Alkane-alpha,omega-diamine + Acetyl-CoA ⇌ CoA + N-Acetyldiamine  (cytoplasmic)
   Genes: EGV93886_1 or EGV92448_1 or EGW11337_1
   KEGG R03910

433. (3R)-3-Hydroxyacyl-CoA <=> cis-2,3-Dehydroacyl-CoA + H2O (R03224__pero), EC 4.2.1.17
   (3R)-3-Hydroxyacyl-CoA ⇌ H2O + cis-2,3-Dehydroacyl-CoA  (peroxisome)
   Genes: EGV95842_1 or EGW10076_1 or EGV95900_1 or EGW11463_1
   KEGG R03224

434. Leukotriene B4 + NAD+ <=> 12-Keto-leukotriene B4 + H+ + NADH (R03863__nucl), EC 1.3.1.48
   Leukotriene B4 + NAD+ ⇌ H+ + NADH + 12-Keto-leukotriene B4  (nuclear)
   Genes: EGW15272_1 or EGW11190_1 or EGW01642_1
   KEGG R03863

435. Leukotriene B4 + NADP+ <=> 12-Keto-leukotriene B4 + H+ + NADPH (R03864__nucl), EC 1.3.1.48
   Leukotriene B4 + NADP+ ⇌ H+ + NADPH + 12-Keto-leukotriene B4  (nuclear)
   Genes: EGW11190_1 or EGW15272_1 or EGW01642_1
   KEGG R03864

436. UDP-glucuronate + Acceptor <=> UDP + Acceptor beta-D-glucuronoside (R09428__extr), EC 2.4.1.17
   UDP-glucuronate + Acceptor ⇌ Acceptor beta-D-glucuronoside + UDP  (extracellular)
   Genes: EGW05453_1 or EGV91482_1 or EGW06540_1 or EGW05318_1 or EGW00191_1 or EGW12011_1 or EGW05451_1 or EGW13602_1 or EGW05452_1 or EGW12012_1 or EGW12010_1
   KEGG R09428

437. cis-Stilbene oxide + H2O <=> (+)-(1R,2R)-1,2-Diphenylethane-1,2-diol (R07627__cytop), EC 3.3.2.9
   cis-Stilbene oxide + H2O ⇌ (+)-(1R,2R)-1,2-Diphenylethane-1,2-diol  (cytoplasmic)
   Genes: EGW07604_1 or EGW11169_1 or EGW07603_1
   KEGG R07627

438. 3beta-Hydroxysteroid + NADP+ <=> 3-Oxosteroid + NADPH + H+ (R12402__cytop)
   3beta-Hydroxysteroid + NADP+ ⇌ 3-Oxosteroid + NADPH + H+  (cytoplasmic)
   KEGG R12402

439. 3alpha-Hydroxysteroid + NAD+ <=> 3-Oxosteroid + NADH + H+ (R10422__cytop), EC 1.1.1.213, 1.1.1.357, 1.1.1.50
   3alpha-Hydroxysteroid + NAD+ ⇌ 3-Oxosteroid + NADH + H+  (cytoplasmic)
   Genes: EGV99045_1 or I79_000025 or I79_000024
   KEGG R10422

440. 3beta-Hydroxysteroid-4alpha-carboxylate + NADP+ <=> 3-Oxosteroid + CO2 + NADPH + H+ (R12406__cytop), EC 1.1.1.170
   3beta-Hydroxysteroid-4alpha-carboxylate + NADP+ ⇌ 3-Oxosteroid + NADPH + CO2 + H+  (cytoplasmic)
   Genes: EGW05091_1 or EGW03873_1
   KEGG R12406

441. 3beta-Hydroxysteroid-4alpha-carboxylate + NAD+ <=> 3-Oxosteroid + NADH + CO2 + H+ (R12366__cytop), EC 1.1.1.170, 1.1.1.418
   3beta-Hydroxysteroid-4alpha-carboxylate + NAD+ ⇌ 3-Oxosteroid + CO2 + NADH + H+  (cytoplasmic)
   Genes: EGW05091_1 or EGW03873_1
   KEGG R12366

442. 3alpha-Hydroxysteroid + NADP+ <=> 3-Oxosteroid + NADPH + H+ (R10423__cytop), EC 1.1.1.213, 1.1.1.357, 1.1.1.50
   NADP+ + 3alpha-Hydroxysteroid ⇌ 3-Oxosteroid + NADPH + H+  (cytoplasmic)
   Genes: I79_000024 or I79_000025 or EGV99045_1
   KEGG R10423

443. UDP-N-acetyl-alpha-D-glucosamine + beta-D-Galactosyl-(1->4)-N-acetyl-beta-D-glucosaminyl-R <=> UDP + N-Acetyl-beta-D-glucosaminyl-1,6-beta-D-galactosyl-1,4-N-acetyl-D-glucosaminyl-R (R02790__cytop), EC 2.4.1.150
   UDP-N-acetyl-alpha-D-glucosamine + beta-D-Galactosyl-(1->4)-N-acetyl-beta-D-glucosaminyl-R ⇌ UDP + N-Acetyl-beta-D-glucosaminyl-1,6-beta-D-galactosyl-1,4-N-acetyl-D-glucosaminyl-R  (cytoplasmic)
   Genes: EGW13973_1 or I79_000182 or EGW04500_1 or EGW09048_1 or EGW09049_1 or EGW03268_1
   KEGG R02790

444. 5'-Ribonucleotide + H2O <=> Ribonucleoside + Orthophosphate (R07297__nucl), EC 3.1.3.5
   H2O + 5'-Ribonucleotide ⇌ Ribonucleoside + Orthophosphate  (nuclear)
   Genes: EGV92579_1 or EGV91639_1 or EGW08024_1 or EGW10956_1 or EGW02737_1 or I79_000898
   KEGG R07297

445. Mycophenolic acid O-acyl-glucuronide + H2O <=> Mycophenolate + D-Glucuronate (R10134__mito), EC 3.1.1.93
   H2O + Mycophenolic acid O-acyl-glucuronide ⇌ D-Glucuronate + Mycophenolate  (mitochondria)
   Genes: EGW03419_1
   KEGG R10134

446. Furan-2,5-dicarbaldehyde + H2O <=> 5-(Dihydroxymethyl)furan-2-carbaldehyde (R10854__cytop), EC 1.1.3.47
   Furan-2,5-dicarbaldehyde + H2O ⇌ 5-(Dihydroxymethyl)furan-2-carbaldehyde  (cytoplasmic)
   KEGG R10854

447. Cholesterol + 3 Oxygen + 6 H+ + 6 Reduced adrenal ferredoxin <=> 4-Methylpentanal + Pregnenolone + 4 H2O + 6 Oxidized adrenal ferredoxin (R02724__mito), EC 1.14.15.6
   Cholesterol + 6 Reduced adrenal ferredoxin + 3 Oxygen + 6 H+ ⇌ 4-Methylpentanal + 6 Oxidized adrenal ferredoxin + 4 H2O + Pregnenolone  (mitochondria)
   Genes: EGW02290_1 or EGW11108_1 or EGW13999_1 or EGW02105_1
   KEGG R02724

448. 1,2-Dihydro-beta-NAD + H+ + Oxygen <=> NAD+ + Hydrogen peroxide (R11504__nucl), EC 1.6.3.5
   H+ + 1,2-Dihydro-beta-NAD + Oxygen ⇌ NAD+ + Hydrogen peroxide  (nuclear)
   Genes: EGW14725_1
   KEGG R11504

449. Lathosterol + CO2 + 4 H2O + 3 NADP+ <=> Methostenol + 3 Oxygen + 3 NADPH + 3 H+ (R04328__nucl), EC 1.1.1.170
   4 H2O + 3 NADP+ + CO2 + Lathosterol ⇌ 3 H+ + Methostenol + 3 NADPH + 3 Oxygen  (nuclear)
   Genes: EGW03873_1 or EGW05091_1
   KEGG R04328

450. CMP-N-acetylneuraminate + alpha-N-Acetylneuraminyl-2,3-beta-D-galactosyl-1,3-N-acetyl-D-galactosaminyl-R <=> CMP + alpha-N-Acetylneuraminyl-2,3-beta-D-galactose-1,3-(alpha-N-acetylneuraminyl-2,6)-N-acetyl-D-galactosaminyl-R (R04635__extr), EC 2.4.3.7
   CMP-N-acetylneuraminate + alpha-N-Acetylneuraminyl-2,3-beta-D-galactosyl-1,3-N-acetyl-D-galactosaminyl-R ⇌ alpha-N-Acetylneuraminyl-2,3-beta-D-galactose-1,3-(alpha-N-acetylneuraminyl-2,6)-N-acetyl-D-galactosaminyl-R + CMP  (extracellular)
   Genes: EGW07673_1 or EGV93591_1 or EGV93590_1 or EGV93589_1
   KEGG R04635

451. ATP + Arachidonate + CoA <=> AMP + Diphosphate + Arachidonyl-CoA (R01598__vacu), EC 6.2.1.15
   ATP + Arachidonate + CoA ⇌ AMP + Arachidonyl-CoA + Diphosphate  (vacuole)
   Genes: EGW00180_1 or EGW09791_1 or EGW06764_1 or EGW04830_1 or EGV98135_1 or EGV97479_1 or EGW04996_1 or EGW08818_1 or EGV97477_1
   KEGG R01598

452. Maltodextrin + H2O <=> Maltose (R11262__cytop), EC 3.2.1.133, 3.2.1.2
   Maltodextrin + H2O ⇌ Maltose  (cytoplasmic)
   KEGG R11262

453. 1,6-Dihydro-beta-NAD + H+ + Oxygen <=> NAD+ + Hydrogen peroxide (R11505__nucl), EC 1.6.3.5
   H+ + 1,6-Dihydro-beta-NAD + Oxygen ⇌ NAD+ + Hydrogen peroxide  (nuclear)
   Genes: EGW14725_1
   KEGG R11505

454. N,N-Dihydroxy-L-aspartate <=> (2S)-2-Nitrosobutanedioate + H2O (R12910__cytop), EC 1.14.13.248
   N,N-Dihydroxy-L-aspartate ⇌ (2S)-2-Nitrosobutanedioate + H2O  (cytoplasmic)
   KEGG R12910

455. ATP + 1D-myo-Inositol 1,3,4,5-tetrakisphosphate <=> ADP + 1D-myo-Inositol 1,3,4,5,6-pentakisphosphate (R10953__cytop), EC 2.7.1.151
   ATP + 1D-myo-Inositol 1,3,4,5-tetrakisphosphate ⇌ 1D-myo-Inositol 1,3,4,5,6-pentakisphosphate + ADP  (cytoplasmic)
   Genes: EGV92249_1
   KEGG R10953

456. 2 ATP + D-myo-Inositol 1,4,5-trisphosphate <=> 2 ADP + 1D-myo-Inositol 1,3,4,5,6-pentakisphosphate (R10065__cytop), EC 2.7.1.151
   2 ATP + D-myo-Inositol 1,4,5-trisphosphate ⇌ 1D-myo-Inositol 1,3,4,5,6-pentakisphosphate + 2 ADP  (cytoplasmic)
   Genes: EGV92249_1
   KEGG R10065

457. Citrate <=> Isocitrate (R01324__cytop), EC 4.2.1.3
   Citrate ⇌ Isocitrate  (cytoplasmic)
   Genes: EGV97063_1 or EGW09659_1 or EGW13953_1
   KEGG R01324

458. n-Alkanal + NAD+ <=> Alk-2-enal + NADH + H+ (R07349__cytop), EC 1.3.1.74
   n-Alkanal + NAD+ ⇌ Alk-2-enal + NADH + H+  (cytoplasmic)
   Genes: EGW11190_1 or EGW01642_1
   KEGG R07349

459. n-Alkanal + NADP+ <=> Alk-2-enal + NADPH + H+ (R07350__cytop), EC 1.3.1.102, 1.3.1.74
   NADP+ + n-Alkanal ⇌ NADPH + Alk-2-enal + H+  (cytoplasmic)
   Genes: EGW01642_1 or EGW11190_1
   KEGG R07350

460. dTDP-2,6-dideoxy-D-glycero-hex-2-enos-4-ulose <=> dTDP-3,4-dioxo-2,6-dideoxy-D-glucose (R11034__cytop), EC 4.2.1.159
   dTDP-2,6-dideoxy-D-glycero-hex-2-enos-4-ulose ⇌ dTDP-3,4-dioxo-2,6-dideoxy-D-glucose  (cytoplasmic)
   KEGG R11034

461. Prenyl-L-cysteine + Oxygen + H2O <=> Prenal + L-Cysteine + Hydrogen peroxide (R07360__mito), EC 1.8.3.5
   Prenyl-L-cysteine + Oxygen + H2O ⇌ Hydrogen peroxide + L-Cysteine + Prenal  (mitochondria)
   Genes: EGW06910_1 or EGW11341_1
   KEGG R07360

462. L-Cysteine + [Protein]-L-cysteine <=> L-Alanine + [Protein]-S-sulfanyl-L-cysteine (R11528__mito), EC 2.8.1.7
   L-Cysteine + [Protein]-L-cysteine ⇌ [Protein]-S-sulfanyl-L-cysteine + L-Alanine  (mitochondria)
   Genes: EGW10939_1 or EGW02782_1
   KEGG R11528

463. [Enzyme]-S-sulfanylcysteine + [Protein]-L-cysteine <=> [Enzyme]-cysteine + [Protein]-S-sulfanyl-L-cysteine (R11529__mito), EC 2.8.1.7
   [Enzyme]-S-sulfanylcysteine + [Protein]-L-cysteine ⇌ [Enzyme]-cysteine + [Protein]-S-sulfanyl-L-cysteine  (mitochondria)
   Genes: EGW10939_1 or EGW02782_1
   KEGG R11529

464. tRNA uridine + [Enzyme]-S-sulfanylcysteine + ATP <=> tRNA containing 2-thiouridine + [Enzyme]-cysteine + AMP + Diphosphate (R08700__mito), EC 2.8.1.13
   ATP + tRNA uridine + [Enzyme]-S-sulfanylcysteine ⇌ [Enzyme]-cysteine + Diphosphate + AMP + tRNA containing 2-thiouridine  (mitochondria)
   Genes: EGW00759_1
   KEGG R08700

465. L-Alanine + 2-Oxobutanoate <=> Pyruvate + (S)-2-Aminobutanoate (R10992__mito), EC 2.6.1.44
   L-Alanine + 2-Oxobutanoate ⇌ (S)-2-Aminobutanoate + Pyruvate  (mitochondria)
   Genes: EGV95319_1
   KEGG R10992

466. (S)-2-Aminobutanoate + 2-Oxoglutarate <=> 2-Oxobutanoate + L-Glutamate (R10991__mito), EC 2.6.1.42
   (S)-2-Aminobutanoate + 2-Oxoglutarate ⇌ L-Glutamate + 2-Oxobutanoate  (mitochondria)
   Genes: EGW03977_1 or EGV97865_1
   KEGG R10991

467. 2-Oxobutanoate + Thiamin diphosphate <=> 2-(alpha-Hydroxypropyl)thiamine diphosphate + CO2 (R10996__mito), EC 1.2.4.4
   2-Oxobutanoate + Thiamin diphosphate ⇌ 2-(alpha-Hydroxypropyl)thiamine diphosphate + CO2  (mitochondria)
   Genes: EGV94949_1 or EGV95045_1
   KEGG R10996

468. 2-(alpha-Hydroxypropyl)thiamine diphosphate + Enzyme N6-(lipoyl)lysine <=> Enzyme N6-(S-propyldihydrolipoyl)lysine + Thiamin diphosphate (R10997__mito), EC 1.2.4.4
   2-(alpha-Hydroxypropyl)thiamine diphosphate + Enzyme N6-(lipoyl)lysine ⇌ Enzyme N6-(S-propyldihydrolipoyl)lysine + Thiamin diphosphate  (mitochondria)
   Genes: EGV95045_1 or EGV94949_1
   KEGG R10997

469. Thiamin diphosphate + ADP <=> Thiamin triphosphate + AMP (R11319__mito), EC 2.7.4.3
   ADP + Thiamin diphosphate ⇌ Thiamin triphosphate + AMP  (mitochondria)
   Genes: EGW07663_1 or EGW13933_1 or EGV91408_1 or EGW03477_1 or EGW05467_1 or EGW00095_1 or EGW02660_1 or EGW02087_1
   KEGG R11319

470. n-1 ATP + (6R)-10-Formyltetrahydropteroyldiglutamate + n-1 L-Glutamate <=> n-1 ADP + n-1 Orthophosphate + 10-Formyltetrahydrofolylpolyglutamate (R05197__mito), EC 6.3.2.17
   ATP + (6R)-10-Formyltetrahydropteroyldiglutamate + L-Glutamate ⇌ ADP + Orthophosphate + 10-Formyltetrahydrofolylpolyglutamate  (mitochondria)
   Genes: EGW07677_1
   KEGG R05197

471. ATP + 10-Formyltetrahydrofolate + L-Glutamate <=> ADP + Orthophosphate + (6R)-10-Formyltetrahydropteroyldiglutamate (R01654__mito), EC 6.3.2.17
   ATP + L-Glutamate + 10-Formyltetrahydrofolate ⇌ ADP + (6R)-10-Formyltetrahydropteroyldiglutamate + Orthophosphate  (mitochondria)
   Genes: EGW07677_1
   KEGG R01654

472. L-Glutamate 5-semialdehyde + NADP+ + H2O <=> L-Glutamate + NADPH + H+ (R13148__mito), EC 1.2.1.88
   L-Glutamate 5-semialdehyde + H2O + NADP+ ⇌ NADPH + L-Glutamate + H+  (mitochondria)
   Genes: EGW05858_1
   KEGG R13148

473. L-Ornithine + 2-Oxoglutarate <=> Delta1-Pyrroline-5-carboxylate + L-Glutamate + H2O (R00668__mito), EC 2.6.1.13
   L-Ornithine + 2-Oxoglutarate ⇌ H2O + L-Glutamate + Delta1-Pyrroline-5-carboxylate  (mitochondria)
   Genes: EGW10447_1 or EGW00873_1
   KEGG R00668

474. Pyruvate + Enzyme N6-(lipoyl)lysine <=> [Dihydrolipoyllysine-residue acetyltransferase] S-acetyldihydrolipoyllysine + CO2 (R01699__mito), EC 1.2.4.1
   Enzyme N6-(lipoyl)lysine + Pyruvate ⇌ CO2 + [Dihydrolipoyllysine-residue acetyltransferase] S-acetyldihydrolipoyllysine  (mitochondria)
   Genes: EGV98459_1 or EGV92982_1
   KEGG R01699

475. (4S)-4-Hydroxy-2-oxoglutarate <=> Pyruvate + Glyoxylate (R10283__mito), EC 4.1.3.16
   (4S)-4-Hydroxy-2-oxoglutarate ⇌ Glyoxylate + Pyruvate  (mitochondria)
   Genes: EGV99289_1
   KEGG R10283

476. trans-1,2-Dihydrobenzene-1,2-diol + NADP+ <=> Catechol + NADPH + H+ (R00814__cytop), EC 1.3.1.20
   trans-1,2-Dihydrobenzene-1,2-diol + NADP+ ⇌ Catechol + NADPH + H+  (cytoplasmic)
   Genes: EGW03981_1 or EGW05364_1 or I79_000024 or EGV99045_1 or I79_000025
   KEGG R00814

477. Chanoclavine-I aldehyde + H+ <=> 6,8-Dimethyl-6,7,8,9-tetradehydroergoline + H2O (R12094__cytop)
   Chanoclavine-I aldehyde + H+ ⇌ 6,8-Dimethyl-6,7,8,9-tetradehydroergoline + H2O  (cytoplasmic)
   KEGG R12094

478. Alditol + NADP+ <=> Aldose + NADPH + H+ (R02820__cytop), EC 1.1.1.21
   Alditol + NADP+ ⇌ NADPH + Aldose + H+  (cytoplasmic)
   Genes: EGV94590_1 or EGV98808_1 or EGW01393_1 or I79_000026 or EGW14053_1
   KEGG R02820

479. Alditol + NAD+ <=> Aldose + NADH + H+ (R02819__cytop), EC 1.1.1.21
   Alditol + NAD+ ⇌ Aldose + NADH + H+  (cytoplasmic)
   Genes: I79_000026 or EGV98808_1 or EGW01393_1 or EGV94590_1 or EGW14053_1
   KEGG R02819

480. UDP-N-acetyl-D-galactosamine + Polypeptide <=> UDP + N-Acetyl-alpha-D-galactosaminyl-polypeptide (R02183__cytop)
   UDP-N-acetyl-D-galactosamine + Polypeptide ⇌ UDP + N-Acetyl-alpha-D-galactosaminyl-polypeptide  (cytoplasmic)
   KEGG R02183

481. 3-Hydroxy-2-methylpropanoyl-CoA + H2O <=> 3-Hydroxy-2-methylpropanoate + CoA (R03352__cytop), EC 3.1.2.4
   H2O + 3-Hydroxy-2-methylpropanoyl-CoA ⇌ CoA + 3-Hydroxy-2-methylpropanoate  (cytoplasmic)
   Genes: EGW14481_1
   KEGG R03352

482. 3-Hydroxy-2-methylpropanoate + NAD+ <=> 2-Methyl-3-oxopropanoate + NADH + H+ (R02047__cytop), EC 1.1.1.31
   NAD+ + 3-Hydroxy-2-methylpropanoate ⇌ 2-Methyl-3-oxopropanoate + NADH + H+  (cytoplasmic)
   Genes: EGW08863_1
   KEGG R02047

483. 2-Methyl-3-oxopropanoate + CoA + NAD+ <=> Propanoyl-CoA + CO2 + NADH + H+ (R00922__cytop), EC 1.2.1.27
   2-Methyl-3-oxopropanoate + CoA + NAD+ ⇌ Propanoyl-CoA + CO2 + NADH + H+  (cytoplasmic)
   Genes: EGW01653_1
   KEGG R00922

484. 4,8,12-Trimethyltridecanoyl-CoA + Propanoyl-CoA <=> 3-Oxopristanoyl-CoA + CoA (R05330__cytop)
   Propanoyl-CoA + 4,8,12-Trimethyltridecanoyl-CoA ⇌ 3-Oxopristanoyl-CoA + CoA  (cytoplasmic)
   KEGG R05330

485. Propanoyl-CoA + Oxygen <=> Propenoyl-CoA + Hydrogen peroxide (R12356__cytop)
   Propanoyl-CoA + Oxygen ⇌ Propenoyl-CoA + Hydrogen peroxide  (cytoplasmic)
   KEGG R12356

486. Acetyl-CoA + Histone-L-lysine <=> CoA + Histone N6-acetyl-L-lysine (R03552__mito), EC 2.3.1.48
   Histone-L-lysine + Acetyl-CoA ⇌ CoA + Histone N6-acetyl-L-lysine  (mitochondria)
   Genes: EGV96425_1 or EGW03246_1 or EGW05609_1 or I79_001268 or EGV95824_1 or EGV98030_1 or EGW08035_1 or EGW05210_1 or EGV97663_1 or EGV97816_1 or EGV95026_1 or EGW14636_1 or EGW14745_1 or EGW02951_1 or EGV97662_1 or EGW05303_1 or EGV91998_1 or EGW15071_1 or EGV93625_1 or EGW05608_1 or EGW01779_1 or EGV97817_1 or EGW13066_1 or EGV93633_1 or EGW12608_1
   KEGG R03552

487. Phosphatidylcholine + H2O <=> 2-Acyl-sn-glycero-3-phosphocholine + Carboxylate (R01314__vacu), EC 3.1.1.32
   Phosphatidylcholine + H2O ⇌ Carboxylate + 2-Acyl-sn-glycero-3-phosphocholine  (vacuole)
   Genes: I79_000173 or EGV94663_1 or EGW09149_1 or EGW01220_1 or EGW05872_1
   KEGG R01314

488. N-Acylsphingosine + H2O <=> Carboxylate + Sphingosine (R01493__vacu), EC 3.5.1.23
   N-Acylsphingosine + H2O ⇌ Sphingosine + Carboxylate  (vacuole)
   Genes: EGV98348_1 or EGW01194_1 or EGV93739_1 or EGV99921_1
   KEGG R01493

489. ATP + Holo-[carboxylase] + HCO3- <=> ADP + Orthophosphate + Carboxybiotin-carboxyl-carrier protein (R04385__cytop), EC 6.3.4.14
   ATP + HCO3- + Holo-[carboxylase] ⇌ Carboxybiotin-carboxyl-carrier protein + ADP + Orthophosphate  (cytoplasmic)
   Genes: EGW09366_1 or EGW10621_1 or EGV93058_1 or EGV97372_1 or EGV94920_1
   KEGG R04385